SRR22360818_bin.14 (ParkinsonLab/Chicken_microbiome): UDP-N-acetylmuramoyl-pentapeptide biosynthesis I (meso-diaminopimelate containing)
Organism: an organism or community that the file does not name
3 reactions and 4 genes.
The model file names no subsystems; reactions are grouped by the subsystem or pathway that their identifiers have in BiGG, VMH, KEGG or MetaCyc, so a group may be only a fragment of its pathway.

1. Phosphoenolpyruvate:UDP-N-acetyl-D-glucosamine 1-carboxyvinyl-transferase (rxn00461_c0), EC 2.5.1.7
   Phosphoenolpyruvate + UDP-N-acetylglucosamine => Phosphate + UDP-N-acetylglucosamine enolpyruvate  (cytosol)
   Genes: k141_41404_11_1264
   KEGG R00660; MetaNetX MNXR105032

2. D-AlanineD-Alanine ligase (ADP-forming) (rxn00851_c0), EC 6.3.2.4
   ATP + 2 D-Alanine => H+ + ADP + Phosphate + Ala-Ala  (cytosol)
   Genes: k141_23937_1030_212 or k141_33477_1_792
   KEGG R01150; MetaNetX MNXR95678

3. UDP-N-acetylmuramate:L-alanine ligase (ADP-forming) (rxn02286_c0), EC 6.3.2.8
   ATP + L-Alanine + UDP-MurNAc => H+ + ADP + Phosphate + UDP-N-acetylmuramoyl-L-alanine  (cytosol)
   Genes: k141_36407_1190_12
   MetaNetX MNXR105039

Genes: k141_41404_11_1264, k141_23937_1030_212, k141_33477_1_792, k141_36407_1190_12